A KEGG organism pathway
Organism: Mycobacterium sp. JS623 (Prokaryotes > Bacteria > Actinomycetota > Mycobacterium)
Projected from a reference pathway through KEGG orthologs, so not all of it need apply to this organism.

Genes:
Mycsm_02729: protein-export membrane protein, SecD/SecF family [K03072]
Mycsm_02730: protein translocase subunit secF [K03074]
Mycsm_00912: preprotein translocase, SecE subunit [K03073]
Mycsm_02865: protein translocase, SecG subunit [K03075]
Mycsm_01049: protein translocase subunit secY/sec61 alpha [K03076]
Mycsm_02728: protein translocase subunit yajC [K03210]
Mycsm_06510: membrane protein insertase, YidC/Oxa1 family, C-terminal domain protein [K03217]
Mycsm_01400: protein translocase subunit secA [K03070; EC 7.4.2.8]
Mycsm_03255: preprotein translocase subunit SecA (ATPase, RNA helicase) [K03070; EC 7.4.2.8]
Mycsm_02295: signal recognition particle-docking protein FtsY [K03110]
Mycsm_02299: signal recognition particle subunit FFH/SRP54 (srp54) [K03106; EC 3.6.5.4]
Mycsm_03730: twin arginine-targeting protein translocase, TatA/E family [K03116]
Mycsm_01766: Sec-independent protein secretion pathway component [K03116]
Mycsm_04857: twin arginine-targeting protein translocase TatB [K03117]
Mycsm_03729: twin arginine targeting protein translocase subunit TatC [K03118]

Name of this pathway: Bacterial secretion system - Mycobacterium sp. JS623
KEGG pathway msa03070
Class: Environmental Information Processing > Membrane transport

Gram-negative bacteria secrete a wide range of proteins whose functions include biogenesis of organelles, such as pilli and flagella, nutrient acquisition, virulence, and efflux of drugs and other toxins. Six distinct secretion systems have been shown to mediate protein export through the inner and outer membranes of Gram-negative bacteria. These pathways are highly conserved throughout the Gram-negative bacterial species. In Gram-positive bacteria, secreted proteins are commonly translocated across the single membrane by the Sec pathway or the two-arginine (Tat) pathway.
